One subsystem of Path2Models BMID000000142253, a genome-scale metabolic model of Listeria monocytogenes La111: 12 reactions and 12 genes.
The model assigns no subsystems; reactions are grouped by the KEGG pathway of their KEGG reaction, so a group may be only a fragment of its pathway. Arrows are two-way because the pipeline did not curate directions.

1. isocitrate hydro-lyase (cis-aconitate-forming), EC 4.2.1.3
   H2O + cis-aconitate(3-) <=> isocitrate(3-)  (intracellular)
   Genes: BN418_1932
   KEGG R01900

2. citrate hydro-lyase (cis-aconitate-forming), EC 4.2.1.3, 4.2.1.4
   H2O + cis-aconitate(3-) <=> citrate  (intracellular)
   Genes: BN418_1932
   KEGG R01325

3. acetyl-CoA:oxaloacetate C-acetyltransferase (thioester-hydrolysing), EC 2.3.3.1, 2.3.3.3, 4.1.3.7
   H2O + acetyl-CoA(4-) + oxaloacetate <=> H(+) + CoA + citrate  (intracellular)
   Genes: BN418_1835
   KEGG R00351

4. Acetyl-CoA:acetyl-CoA C-acetyltransferase, EC 2.3.1.16, 2.3.1.9
   CoA + acetoacetyl-CoA(4-) <=> 2 acetyl-CoA(4-)  (intracellular)
   Genes: BN418_1660
   KEGG R00238

5. L-Glutamate:ammonia ligase (ADP-forming), EC 6.3.1.2
   H(+) + L-glutamine zwitterion + ADP + phosphate <=> NH4(+) + ATP + L-glutamate  (intracellular)
   Genes: BN418_1535
   KEGG R00253

6. glycine synthase, EC 1.4.4.2, 1.8.1.4, 2.1.2.10
   glycine + (6S)-5,6,7,8-tetrahydrofolate + NAD(+) <=> NADH(2-) + CO(2) + NH4(+) + (6R)-5,10-methylenetetrahydrofolate  (intracellular)
   Genes: BN418_2872 or BN418_1587
   KEGG R01221

7. Formate:NAD+ oxidoreductase, EC 1.2.1.2
   formate + NAD(+) <=> NADH(2-) + CO(2)  (intracellular)
   Genes: BN418_3057
   KEGG R00519

8. 5,10-Methylenetetrahydrofolate:glycine hydroxymethyltransferase, EC 2.1.2.1
   (6R)-5,10-methylenetetrahydrofolate + H2O + glycine <=> L-serine + (6S)-5,6,7,8-tetrahydrofolate  (intracellular)
   Genes: BN418_3004 or BN418_1587
   KEGG R00945

9. L-Serine:glyoxylate aminotransferase, EC 2.6.1.45
   L-serine + glyoxylate <=> glycine + 3-hydroxypyruvate  (intracellular)
   Genes: BN418_3004
   KEGG R00588

10. ATP:(R)-glycerate 3-phosphotransferase, EC 2.7.1.31
   H(+) + 3-phospho-D-glycerate + ADP <=> D-glycerate + ATP  (intracellular)
   Genes: BN418_3237 or BN418_3357
   KEGG R01514

11. 4-hydroxy-2-oxoglutarate glyoxylate-lyase (pyruvate-forming), EC 4.1.1.3, 4.1.2.14, 4.1.3.16
   pyruvate + glyoxylate <=> 4-hydroxy-2-oxoglutarate(2-)  (intracellular)
   Genes: BN418_2360
   KEGG R00470

12. hydrogen-peroxide:hydrogen-peroxide oxidoreductase, EC 1.11.1.21, 1.11.1.6
   2 H2O + dioxygen <=> 2 hydrogen peroxide  (intracellular)
   Genes: BN418_3301
   KEGG R00009

Genes: BN418_1932, BN418_1835, BN418_1660, BN418_1535, BN418_3237, BN418_3357, BN418_3004, BN418_1587, BN418_2360, BN418_3057, BN418_2872, BN418_3301

Subsystem: Glyoxylate and dicarboxylate metabolism